Starch and sucrose metabolism in an organism or community that the file does not name
Subsystem of WT_bin_22_pep (JianfengLiu1/Biohydrogen_GEMs_iMeta), a genome-scale metabolic model of an organism or community that the file does not name. It holds 6 reactions and 4 genes.
The model file names no subsystems; reactions are grouped by the subsystem or pathway that their identifiers have in BiGG, VMH, KEGG or MetaCyc, so a group may be only a fragment of its pathway.

- 4 ADPglucose → 4 ADP + Glycogen 4 units linear glucan + 4 H+ in the cytosol. Glycogen synthase  ADPGlc   4 units, no gene assigned.
- Glycogen 4 units linear glucan → Branching glycogen 4 units in the cytosol. 1 4 alpha glucan branching enzyme  glyg4n   bglyg4n, encoded by WT_bin_22_GM001317.
- Branching glycogen 4 units + 4 Phosphate → 4 D-Glucose 1-phosphate in the cytosol. Glycogen phosphorylase  4 units, no gene assigned.
- ATP + Maltose ⇌ ADP + H+ + Alpha-maltose 1-phosphate in the cytosol. RXN-12960, encoded by WT_bin_22_GM001351.
- 2 Alpha-maltose 1-phosphate → Glycogen 4 units linear glucan + 2 Phosphate in the cytosol. Maltosyltransferase  4 units specific, encoded by WT_bin_22_GM001350.
- H2O + Maltose → 2 D-Glucose in the cytosol. Alpha glucosidase (EC 3.2.1.20), encoded by WT_bin_22_GM000932. KEGG R00028; MetaNetX MNXR101350.